Phenylalanine, tyrosine and tryptophan biosynthesis in an organism or community that the file does not name
Subsystem of SRR9205537.asm1 (Gibbons-Lab/2021_microbiome_course_data), a genome-scale metabolic model of an organism or community that the file does not name. It holds 3 reactions and 2 genes.
The model file names no subsystems; reactions are grouped by the subsystem or pathway that their identifiers have in BiGG, VMH, KEGG or MetaCyc, so a group may be only a fragment of its pathway.

- Chorismate + Ammonium → Anthranilate + H2O + H+ + Pyruvate in the cytosol. Anthranilate synthase 2 (EC 4.1.3.27), no gene assigned.
- L-Arogenate + NAD+ → CO2 + H+ + NADH + L-Tyrosine in the cytosol. ARNO, encoded by k141_14_19.
- NADP+ + Quinate ⇌ 3-Dehydroquinate + H+ + NADPH in the cytosol. Quinate dehydrogenase  NADP, encoded by k141_32_40.

Genes: k141_14_19, k141_32_40